One subsystem of P3_A7 (Mvgnu/glyclact), a genome-scale metabolic model of an organism or community that the file does not name: 8 reactions and 10 genes.
The model file names no subsystems; reactions are grouped by the subsystem or pathway that their identifiers have in BiGG, VMH, KEGG or MetaCyc, so a group may be only a fragment of its pathway.

reaction | equation | compartment | EC | gene rule | PMID
Alanyl aminopeptidase (cys-gly) | Cys Gly + H2O -> L-Cysteine + Glycine | cytosol | 3.4.11.1, 3.4.11.2, 3.4.11.23, 3.4.13.-, 3.4.13.18 | CINDAOLP_00674 or CINDAOLP_01008 or CINDAOLP_02059 | -
Cysteine Desulfhydrase | L-Cysteine + H2O -> Hydrogen sulfide + Ammonium + Pyruvate | cytosol | 4.4.1.1, 4.4.1.28, 4.4.1.8 | CINDAOLP_01744 or CINDAOLP_02111 | -
Cysteine synthase | O-Acetyl-L-serine + Hydrogen sulfide -> Acetate + L-Cysteine + H+ | cytosol | 2.5.1.47, 2.5.1.65 | CINDAOLP_01053 or CINDAOLP_01745 | -
Cysteine transaminase | 2-Oxoglutarate + L-Cysteine -> L-Glutamate + Mercaptopyruvate | cytosol | 2.6.1.1, 2.6.1.3 | CINDAOLP_00341 | -
Serine O-acetyltransferase | Acetyl-CoA + L-Serine <-> O-Acetyl-L-serine + CoA | cytosol | 2.3.1.30 | CINDAOLP_02303 | -
Cysteine synthase  Thiosulfate | O-Acetyl-L-serine + Reduced thioredoxin + Thiosulfate -> Acetate + L-Cysteine + H+ + Sulfite + Oxidized thioredoxin | cytosol | 2.5.1.47, 2.5.1.49, 4.2.99.8 | - | -
Sulfite reductase (NADPH2) | 5 H+ + 3 NADPH + Sulfite -> 3 H2O + Hydrogen sulfide + 3 NADP+ | cytosol | 1.8.1.2 | CINDAOLP_00671 | -
Phosphoadenylyl-sulfate reductase (thioredoxin) | 3'-Phosphoadenylyl sulfate + Reduced thioredoxin -> 2 H+ + Adenosine 3',5'-bisphosphate + Sulfite + Oxidized thioredoxin | cytosol | 1.8.4.8 | - | -

Subsystem: Cysteine Metabolism